Transport in Candidatus Gastranaerophilales bacterium HUM_7
Subsystem of 1916228.0 (lanl/friendlyNets), a genome-scale metabolic model of Candidatus Gastranaerophilales bacterium HUM_7. It holds 68 reactions and 22 genes.
The model file names no subsystems; reactions are grouped by the subsystem or pathway that their identifiers have in BiGG, VMH, KEGG or MetaCyc, so a group may be only a fragment of its pathway.

1. ADNt2r (rxn05318_c0)
   H+ [extracellular space] + Adenosine [extracellular space] <=> Adenosine [cytosol] + H+ [cytosol]
   Genes: DAA91827.1

2. Lead (Pb+2) ABC transporter (rxn10344_c0)
   Pb [cytosol] + H2O [cytosol] + ATP [cytosol] => Pb [extracellular space] + ADP [cytosol] + Phosphate [cytosol] + H+ [cytosol]
   Genes: DAA95186.1

3. oligopeptide-transporting ATPase (rxn05542_c0), EC 3.6.3.23, 3.A.1.5.-
   L-alanylglycine [extracellular space] + H2O [cytosol] + ATP [cytosol] => L-alanylglycine [cytosol] + ADP [cytosol] + Phosphate [cytosol] + H+ [cytosol]
   Genes: DAA96218.1 or DAA96144.1 or DAA96177.1

4. deoxyuridine transport in via proton symport (periplasm) (rxn08376_c0)
   Deoxyuridine [extracellular space] + H+ [extracellular space] <=> Deoxyuridine [cytosol] + H+ [cytosol]
   Genes: DAA91827.1

5. Dipeptide transport via ABC system (ala-thr) (rxn05545_c0), EC 3.A.1.5.-
   ala-L-Thr-L [extracellular space] + H2O [cytosol] + ATP [cytosol] => ala-L-Thr-L [cytosol] + ADP [cytosol] + Phosphate [cytosol] + H+ [cytosol]
   Genes: DAA96218.1 or DAA96144.1 or DAA96177.1

6. Dipeptide transport via ABC system (ala-glu) (rxn05541_c0), EC 3.A.1.5.-
   ala-L-glu-L [extracellular space] + H2O [cytosol] + ATP [cytosol] => ala-L-glu-L [cytosol] + ADP [cytosol] + Phosphate [cytosol] + H+ [cytosol]
   Genes: DAA96218.1 or DAA96144.1 or DAA96177.1

7. Cadmium-translocating P-type ATPase (rxn05516_c0), EC 3.6.3.3, 3.6.3.46, 3.A.3.-.-
   Cd2+ [cytosol] + H2O [cytosol] + ATP [cytosol] => Cd2+ [extracellular space] + ADP [cytosol] + Phosphate [cytosol] + H+ [cytosol]
   Genes: DAA95186.1

8. INSt2r (rxn05316_c0)
   Inosine [extracellular space] + H+ [extracellular space] <=> H+ [cytosol] + Inosine [cytosol]
   Genes: DAA91827.1

9. ATP phosphohydrolase (glycerol-3-phosphate-importing) (rxn05158_c0), EC 3.6.3.20, 7.6.2.j
   Glycerol-3-phosphate [extracellular space] + H2O [cytosol] + ATP [cytosol] => ADP [cytosol] + Phosphate [cytosol] + H+ [cytosol] + Glycerol-3-phosphate [cytosol]
   Genes: DAA93624.1

10. Na+/glutamate symport (rxn05298_c0)
   L-Glutamate [extracellular space] + Na+ [extracellular space] <=> Na+ [cytosol] + L-Glutamate [cytosol]
   Genes: DAA95183.1 or DAA89888.1

11. GLUt2 (rxn05297_c0)
   L-Glutamate [extracellular space] + H+ [extracellular space] <=> L-Glutamate [cytosol] + H+ [cytosol]
   Genes: DAA95183.1 or DAA89888.1

12. Transport of cytidine, extracellular (rxn05198_c0)
   Cytidine [extracellular space] + H+ [extracellular space] <=> Cytidine [cytosol] + H+ [cytosol]
   Genes: DAA91827.1

13. Transport of thymidine, extracellular (rxn05200_c0)
   Thymidine [extracellular space] + H+ [extracellular space] <=> Thymidine [cytosol] + H+ [cytosol]
   Genes: DAA91827.1

14. L-arabinose transport via proton symport (rxn05500_c0)
   L-Arabinose [extracellular space] + H+ [extracellular space] <=> L-Arabinose [cytosol] + H+ [cytosol]
   Genes: DAA93703.1

15. oligopeptide-transporting ATPase (rxn05539_c0), EC 3.6.3.23, 3.A.1.5.-
   Cys-Gly [extracellular space] + H2O [cytosol] + ATP [cytosol] => Cys-Gly [cytosol] + ADP [cytosol] + Phosphate [cytosol] + H+ [cytosol]
   Genes: DAA96218.1 or DAA96144.1 or DAA96177.1

16. arginine/ornithine antiporter (periplasm) (rxn08153_c0)
   L-Arginine [extracellular space] + Ornithine [cytosol] <=> L-Arginine [cytosol] + Ornithine [extracellular space]
   Genes: DAA94603.1

17. nickel transport via ABC system (rxn05174_c0), EC 3.6.3.24, 7.2.2.i
   Ni2+ [extracellular space] + H2O [cytosol] + ATP [cytosol] => Ni2+ [cytosol] + ADP [cytosol] + Phosphate [cytosol] + H+ [cytosol]
   Genes: DAA96176.1 or DAA94751.1

18. potassium irreversible transport via proton symporter (rxn05595_c0), EC 2.A.37.-.-
   K+ [extracellular space] + H+ [extracellular space] <=> K+ [cytosol] + H+ [cytosol]
   Genes: DAA94556.1 or DAA94557.1

19. oligopeptide-transporting ATPase (rxn05535_c0), EC 3.6.3.23, 3.A.1.5.-
   Gly-Met [extracellular space] + H2O [cytosol] + ATP [cytosol] => Gly-Met [cytosol] + ADP [cytosol] + Phosphate [cytosol] + H+ [cytosol]
   Genes: DAA96218.1 or DAA96144.1 or DAA96177.1

20. Transport of deoxyadenosine, extracellular (rxn05317_c0)
   Deoxyadenosine [extracellular space] + H+ [extracellular space] <=> Deoxyadenosine [cytosol] + H+ [cytosol]
   Genes: DAA91827.1

21. Uridine permease (rxn05199_c0)
   Uridine [extracellular space] + H+ [extracellular space] <=> H+ [cytosol] + Uridine [cytosol]
   Genes: DAA91827.1

22. oligopeptide-transporting ATPase (rxn05533_c0), EC 3.6.3.23, 3.A.1.5.-
   ala-L-asp-L [extracellular space] + H2O [cytosol] + ATP [cytosol] => ala-L-asp-L [cytosol] + ADP [cytosol] + Phosphate [cytosol] + H+ [cytosol]
   Genes: DAA96218.1 or DAA96144.1 or DAA96177.1

23. Transport of deoxycytidine, extracellular (rxn05205_c0)
   Deoxycytidine [extracellular space] + H+ [extracellular space] <=> H+ [cytosol] + Deoxycytidine [cytosol]
   Genes: DAA91827.1

24. Gly-Phe ABC transporters (rxn12850_c0), EC 3.A.1.5.-
   Gly-Phe [extracellular space] + H2O [cytosol] + ATP [cytosol] => ADP [cytosol] + Phosphate [cytosol] + H+ [cytosol] + Gly-Phe [cytosol]
   Genes: DAA96218.1 or DAA96144.1 or DAA96177.1

25. D-xylose transport in via proton symport (rxn05671_c0)
   Xylose [extracellular space] + H+ [extracellular space] <=> Xylose [cytosol] + H+ [cytosol]
   Genes: DAA93703.1

26. Gly-Cys ABC transporters (rxn12848_c0), EC 3.A.1.5.-
   Gly-Cys [extracellular space] + H2O [cytosol] + ATP [cytosol] => ADP [cytosol] + Phosphate [cytosol] + H+ [cytosol] + Gly-Cys [cytosol]
   Genes: DAA96218.1 or DAA96144.1 or DAA96177.1

27. deoxyguanosine transport in via proton symport (periplasm) (rxn08323_c0)
   Deoxyguanosine [extracellular space] + H+ [extracellular space] <=> H+ [cytosol] + Deoxyguanosine [cytosol]
   Genes: DAA91827.1

28. oligopeptide-transporting ATPase (rxn05547_c0), EC 3.6.3.23, 3.A.1.5.-
   Gly-Gln [extracellular space] + H2O [cytosol] + ATP [cytosol] => ADP [cytosol] + Phosphate [cytosol] + H+ [cytosol] + Gly-Gln [cytosol]
   Genes: DAA96218.1 or DAA96144.1 or DAA96177.1

29. deoxyinosine transport in via proton symport (periplasm) (rxn08343_c0)
   Deoxyinosine [extracellular space] + H+ [extracellular space] <=> Deoxyinosine [cytosol] + H+ [cytosol]
   Genes: DAA91827.1

30. D-galactose transport in via proton symport (rxn05566_c0)
   Galactose [extracellular space] + H+ [extracellular space] <=> Galactose [cytosol] + H+ [cytosol]
   Genes: DAA93703.1

31. iron (II) transport via diffusion (extracellular to periplasm) (rxn08475_c0)
   Fe2+ [cytosol] <=> Fe2+ [extracellular space]
   Genes: DAA90333.1

32. Maltose-ABC transport (rxn05170_c0), EC 3.6.3.18, 3.6.3.19, 3.A.1.1.-
   Maltose [extracellular space] + H2O [cytosol] + ATP [cytosol] => ADP [cytosol] + Phosphate [cytosol] + H+ [cytosol] + Maltose [cytosol]
   Genes: DAA92735.1 or DAA91943.1

33. Gly-Try ABC transporters (rxn12851_c0), EC 3.A.1.5.-
   Gly-Tyr [extracellular space] + H2O [cytosol] + ATP [cytosol] => ADP [cytosol] + Phosphate [cytosol] + H+ [cytosol] + Gly-Tyr [cytosol]
   Genes: DAA96218.1 or DAA96144.1 or DAA96177.1

34. cobalt (Co+2) transport via diffusion (extracellular to periplasm) (rxn08241_c0)
   Co2+ [cytosol] <=> Co2+ [extracellular space]
   Genes: DAA91461.1 or DAA94776.1

35. Mercury (Hg+2) ABC transporter (periplasm) (rxn08715_c0)
   Hg2+ [cytosol] + H2O [cytosol] + ATP [cytosol] => Hg2+ [extracellular space] + ADP [cytosol] + Phosphate [cytosol] + H+ [cytosol]
   Genes: DAA95186.1

36. oligopeptide-transporting ATPase (rxn05544_c0), EC 3.6.3.23, 3.A.1.5.-
   Ala-Leu [extracellular space] + H2O [cytosol] + ATP [cytosol] => ADP [cytosol] + Phosphate [cytosol] + H+ [cytosol] + Ala-Leu [cytosol]
   Genes: DAA96218.1 or DAA96144.1 or DAA96177.1

37. oligopeptide-transporting ATPase (rxn05537_c0), EC 3.6.3.23
   gly-asp-L [extracellular space] + H2O [cytosol] + ATP [cytosol] => ADP [cytosol] + Phosphate [cytosol] + H+ [cytosol] + gly-asp-L [cytosol]
   Genes: DAA96218.1 or DAA96144.1 or DAA96177.1

38. phosphate transport in/out via three Na+ symporter (rxn05313_c0), EC 2.A.58.-.-
   Phosphate [extracellular space] + 3 Na+ [extracellular space] <=> Phosphate [cytosol] + 3 Na+ [cytosol]
   Genes: DAA93060.1

39. Dipeptide transport via ABC system (gly-pro-L) (rxn05538_c0), EC 3.A.1.5.-
   gly-pro-L [extracellular space] + H2O [cytosol] + ATP [cytosol] => ADP [cytosol] + Phosphate [cytosol] + H+ [cytosol] + gly-pro-L [cytosol]
   Genes: DAA96218.1 or DAA96144.1 or DAA96177.1

40. Gly-Leu ABC transporters (rxn12849_c0), EC 3.A.1.5.-
   Gly-Leu [extracellular space] + H2O [cytosol] + ATP [cytosol] => ADP [cytosol] + Phosphate [cytosol] + H+ [cytosol] + Gly-Leu [cytosol]
   Genes: DAA96218.1 or DAA96144.1 or DAA96177.1

41. Biotin ABC transporter (rxn05223_c0)
   BIOT [extracellular space] + H2O [cytosol] + ATP [cytosol] => ADP [cytosol] + Phosphate [cytosol] + H+ [cytosol] + BIOT [cytosol]
   Genes: DAA95196.1

42. potassium transport out via proton antiport (rxn05596_c0), EC 2.A.37.-.-
   H+ [extracellular space] + K+ [cytosol] <=> H+ [cytosol] + K+ [extracellular space]
   Genes: DAA95240.1

43. Dipeptide transport via ABC system (gly-glu) (rxn05534_c0)
   gly-glu-L [extracellular space] + H2O [cytosol] + ATP [cytosol] => ADP [cytosol] + Phosphate [cytosol] + H+ [cytosol] + gly-glu-L [cytosol]
   Genes: DAA96218.1 or DAA96144.1 or DAA96177.1

44. oligopeptide-transporting ATPase (rxn05540_c0), EC 3.6.3.23, 3.A.1.5.-
   Ala-Gln [extracellular space] + H2O [cytosol] + ATP [cytosol] => ADP [cytosol] + Phosphate [cytosol] + H+ [cytosol] + Ala-Gln [cytosol]
   Genes: DAA96218.1 or DAA96144.1 or DAA96177.1

45. Dipeptide transport via ABC system (met-ala) (rxn05536_c0), EC 3.A.1.5.-
   met-L-ala-L [extracellular space] + H2O [cytosol] + ATP [cytosol] => ADP [cytosol] + Phosphate [cytosol] + H+ [cytosol] + met-L-ala-L [cytosol]
   Genes: DAA96218.1 or DAA96144.1 or DAA96177.1

46. Dipeptide transport via ABC system (gly-asn) (rxn05546_c0), EC 3.A.1.5.-
   gly-asn-L [extracellular space] + H2O [cytosol] + ATP [cytosol] => gly-asn-L [cytosol] + ADP [cytosol] + Phosphate [cytosol] + H+ [cytosol]
   Genes: DAA96218.1 or DAA96144.1 or DAA96177.1

47. oligopeptide-transporting ATPase (rxn05543_c0), EC 3.6.3.23, 3.A.1.5.-
   Ala-His [extracellular space] + H2O [cytosol] + ATP [cytosol] => ADP [cytosol] + Phosphate [cytosol] + H+ [cytosol] + Ala-His [cytosol]
   Genes: DAA96218.1 or DAA96144.1 or DAA96177.1

48. H2Ot5 (rxn05319_c0)
   H2O [cytosol] => H2O [extracellular space]

49. ATP phosphohydrolase (ferric-ion-transporting) (rxn05195_c0), EC 3.6.3.30, 7.2.2.e
   fe3 [extracellular space] + H2O [cytosol] + ATP [cytosol] => fe3 [cytosol] + ADP [cytosol] + Phosphate [cytosol] + H+ [cytosol]

50. O2 transport via diffusion (rxn05468_c0)
   O2 [extracellular space] <=> O2 [cytosol]

51. CO2 transporter via diffusion (rxn05467_c0)
   CO2 [extracellular space] <=> CO2 [cytosol]

52. calcium transport in/out via proton antiporter (rxn05514_c0), EC 2.A.19.-.-
   Ca2+ [extracellular space] + H+ [cytosol] => Ca2+ [cytosol] + H+ [extracellular space]

53. Trimetaphosphate transport in via proton symport (rxn05722_c0)
   H+ [extracellular space] + Thiamine phosphate [extracellular space] => H+ [cytosol] + Thiamine phosphate [cytosol]

54. Heme transport via ABC system (rxn05148_c0)
   H2O [cytosol] + ATP [cytosol] + Heme [extracellular space] => ADP [cytosol] + Phosphate [cytosol] + Heme [cytosol] + H+ [cytosol]

55. ZN2t4 (rxn05315_c0)
   Zn2+ [extracellular space] + H+ [cytosol] + K+ [cytosol] => Zn2+ [cytosol] + H+ [extracellular space] + K+ [extracellular space]

56. L-tryptophan transport in via proton symport (rxn05663_c0), EC 2.A.3.1.-
   L-Tryptophan [extracellular space] + H+ [extracellular space] => L-Tryptophan [cytosol] + H+ [cytosol]

57. manganese transport in via proton symport (rxn05618_c0), EC 2.A.55.-.-
   Mn2+ [extracellular space] + H+ [extracellular space] => Mn2+ [cytosol] + H+ [cytosol]

58. 1,2 diacylglycerol transport via flipping (periplasm to cytoplasm, n-C18:0) (rxn07917_c0)
   1,2-Diacyl-sn-glycerol dioctadecanoyl [extracellular space] => 1,2-Diacyl-sn-glycerol dioctadecanoyl [cytosol]

59. Reduced glutathione via ABC system (periplasm) (rxn08676_c0), EC 7.4.2.i
   H2O [cytosol] + ATP [cytosol] + GSH [extracellular space] => ADP [cytosol] + Phosphate [cytosol] + GSH [cytosol] + H+ [cytosol]

60. Chloride/proton antiport (rxn08233_c0)
   H+ [cytosol] + 2 Cl- [extracellular space] => H+ [extracellular space] + 2 Cl- [cytosol]

61. TRANS-RXNBWI-115525 (rxn29260_c0)
   H+ [cytosol] + fe3 [extracellular space] => H+ [extracellular space] + fe3 [cytosol]

62. Copper transport via ABC system (rxn10481_c0)
   Cu2+ [extracellular space] + H2O [cytosol] + ATP [cytosol] => Cu2+ [cytosol] + ADP [cytosol] + Phosphate [cytosol] + H+ [cytosol]
   Genes: DAA95186.1

63. Copper-transporting ATPase (rxn05528_c0), EC 3.6.3.-, 3.6.3.4, 3.A.3.-.-
   H2O [cytosol] + ATP [cytosol] + Cu2+ [cytosol] => ADP [cytosol] + Phosphate [cytosol] + Cu2+ [extracellular space] + H+ [cytosol]
   Genes: DAA95186.1

64. magnesium transport in/out via permease (no H+) (rxn05616_c0), EC 1.A.35.-.-
   Mg [cytosol] <=> Mg [extracellular space]
   Genes: DAA91461.1 or DAA94776.1

65. Mg2+-importing ATPase (rxn08924_c0), EC 3.6.3.2, 7.2.2.m
   H2O [cytosol] + ATP [cytosol] + Mg [extracellular space] => ADP [cytosol] + Phosphate [cytosol] + H+ [cytosol] + Mg [cytosol]

66. magnesium (Mg+2) transport in/out via proton antiport (periplasm) (rxn08921_c0)
   2 H+ [cytosol] + Mg [extracellular space] => 2 H+ [extracellular space] + Mg [cytosol]

67. cytochrome-aa oxidase (2 protons translocated) (rxn14424_c0)
   cytochrome-aa-red [cytosol] + 0.5 O2 [cytosol] + 4 H+ [cytosol] => cytochrome-aa-ox [cytosol] + H2O [cytosol] + 2 H+ [extracellular space]

68. cytochrome-aa reductase (menaquinol: 2 protons) (rxn14423_c0)
   Menaquinol 8 [cytosol] + cytochrome-aa-ox [cytosol] => 2 H+ [extracellular space] + Menaquinone 8 [cytosol] + cytochrome-aa-red [cytosol]

Genes: DAA91827.1, DAA95186.1, DAA96218.1, DAA96144.1, DAA96177.1, DAA93624.1, DAA95183.1, DAA89888.1, DAA93703.1, DAA94603.1, DAA96176.1, DAA94751.1, DAA94556.1, DAA94557.1, DAA90333.1, DAA92735.1, DAA91943.1, DAA91461.1, DAA94776.1, DAA93060.1, DAA95196.1, DAA95240.1